Transport in Klebsiella pneumoniae subsp pneumoniae Ecl8
Subsystem of AGORA2 Klebsiella pneumoniae subsp pneumoniae Ecl8, a genome-scale metabolic model of Klebsiella pneumoniae subsp pneumoniae Ecl8, version 2.01. It holds 8 reactions.
Reactions are grouped by the subsystem they have in other AGORA2 strains.

1. 5-aminosalicylic acid ABC transporter, periplasmatic (5ASAabcpp)
   5-Aminosalicylic Acid (Mesalamine) [periplasm] + ATP [cytoplasm] + H2O [cytoplasm] -> 5-Aminosalicylic Acid (Mesalamine) [cytoplasm] + ADP [cytoplasm] + H+ [cytoplasm] + phosphate [cytoplasm]

2. N-Acetyl-5-Aminosalicylic Acid ABC transporter, periplasmatic (AC5ASAabcpp)
   N-Acetyl-5-Aminosalicylic Acid [cytoplasm] + ATP [cytoplasm] + H2O [cytoplasm] -> N-Acetyl-5-Aminosalicylic Acid [periplasm] + ADP [cytoplasm] + H+ [cytoplasm] + phosphate [cytoplasm]

3. N-Acetylisoniazid ABC transporter, periplasmatic (ACISNZDabcpp)
   N-Acetylisoniazid [cytoplasm] + ATP [cytoplasm] + H2O [cytoplasm] -> N-Acetylisoniazid [periplasm] + ADP [cytoplasm] + H+ [cytoplasm] + phosphate [cytoplasm]

4. Benzoate Transport (Diffusion), periplasmatic (BZtpp)
   benzoate [periplasm] <-> benzoate [cytoplasm]

5. Isoniazid ABC transporter, periplasmatic (ISNZDabcpp)
   ATP [cytoplasm] + H2O [cytoplasm] + Isoniazid [periplasm] -> ADP [cytoplasm] + H+ [cytoplasm] + Isoniazid [cytoplasm] + phosphate [cytoplasm]

6. Mucolactone diffusion extracellular to periplasm (MUCLtex)
   mucolactone [extracellular] <-> mucolactone [periplasm]

7. Mucolactone transport in via proton symport reversible periplasmatic (MUCLt2rpp)
   H+ [periplasm] + mucolactone [periplasm] <-> H+ [cytoplasm] + mucolactone [cytoplasm]

8. Trimethylamine N-oxide transport via proton symport, reversible, periplasmatic (TMAOt2rpp)
   H+ [periplasm] + Trimethylamine N-oxide [periplasm] <-> H+ [cytoplasm] + Trimethylamine N-oxide [cytoplasm]